Ribosome - Neisseria meningitidis 510612 (serogroup A)
KEGG pathway nmx03010
Organism: Neisseria meningitidis 510612 (serogroup A) (Prokaryotes > Bacteria > Betaproteobacteria > Neisseria)
Genes are placed on KEGG's reference pathway by orthology. The organism may not use every step.
Only part of this genome's gene assignments is listed here.
Class: Genetic Information Processing > Translation

Genes
  NMA510612_2154: 23S ribosomal RNA [K01980]
  rplA (NMA510612_0156): large subunit ribosomal protein L1 [K02863]
  rplJ (NMA510612_0155): large subunit ribosomal protein L10 [K02864]
  rplK (NMA510612_0157): large subunit ribosomal protein L11 [K02867]
  rplM (NMA510612_0402): large subunit ribosomal protein L13 [K02871]
  rplQ (NMA510612_0123): large subunit ribosomal protein L17 [K02879]
  rplS (NMA510612_0891): large subunit ribosomal protein L19 [K02884]
  rplB (NMA510612_0135): large subunit ribosomal protein L2 [K02886]
  rplT (NMA510612_1043): large subunit ribosomal protein L20 [K02887]
  rplU (NMA510612_2453): large subunit ribosomal protein L21 [K02888]
  rplV (NMA510612_0133): large subunit ribosomal protein L22 [K02890]
  rplW (NMA510612_0136): large subunit ribosomal protein L23 [K02892]
  rplX (NMA510612_0130): large subunit ribosomal protein L24 [K02895]
  rplY (NMA510612_1215): large subunit ribosomal protein L25 [K02897]
  rpmA (NMA510612_2454): large subunit ribosomal protein L27 [K02899]
  rpmB (NMA510612_2457): large subunit ribosomal protein L28 [K02902]
  rpmC (NMA510612_0131): large subunit ribosomal protein L29 [K02904]
  rplC (NMA510612_0138): large subunit ribosomal protein L3 [K02906]
  rpmD (NMA510612_0127): large subunit ribosomal protein L30 [K02907]
  rpmE (NMA510612_0540): large subunit ribosomal protein L31 [K02909]
  rpmE2 (NMA510612_1270): large subunit ribosomal protein L31 [K02909]
  rpmF (NMA510612_0599): large subunit ribosomal protein L32 [K02911]
  rpmG (NMA510612_2456): large subunit ribosomal protein L33 [K02913]
  rpmH (NMA510612_0607): large subunit ribosomal protein L34 [K02914]
  rpmI (NMA510612_1042): large subunit ribosomal protein L35 [K02916]
  rpmJ (NMA510612_1269): large subunit ribosomal protein L36 [K02919]
  rplD (NMA510612_0137): large subunit ribosomal protein L4 [K02926]
  rplE (NMA510612_0129): large subunit ribosomal protein L5 [K02931]
  rplF (NMA510612_0128): large subunit ribosomal protein L6 [K02933]
  rplL (NMA510612_0154): large subunit ribosomal protein L7/L12 [K02935]
  rplI (NMA510612_1699): large subunit ribosomal protein L9 [K02939]
  rpsA (NMA510612_1675): small subunit ribosomal protein S1 [K02945]
  rpsJ (NMA510612_0143): small subunit ribosomal protein S10 [K02946]
  rpsL (NMA510612_0147): small subunit ribosomal protein S12 [K02950]
  rpsO (NMA510612_0914): small subunit ribosomal protein S15 [K02956]
  rpsP (NMA510612_0894): small subunit ribosomal protein S16 [K02959]
  rpsR (NMA510612_1700): small subunit ribosomal protein S18 [K02963]
  rpsS (NMA510612_0134): small subunit ribosomal protein S19 [K02965]
  rpsB (NMA510612_0345): small subunit ribosomal protein S2 [K02967]
  rpsT (NMA510612_2276): small subunit ribosomal protein S20 [K02968]
  rpsU (NMA510612_0548): small subunit ribosomal protein S21 [K02970]
  rpsC (NMA510612_0132): small subunit ribosomal protein S3 [K02982]
  rpsD (NMA510612_0125): small subunit ribosomal protein S4 [K02986]
  rpsF (NMA510612_1702): small subunit ribosomal protein S6 [K02990]
  rpsG (NMA510612_0146): small subunit ribosomal protein S7 [K02992]
  rpsI (NMA510612_0403): small subunit ribosomal protein S9 [K02996]
